Organism: Homo sapiens
Category: Metabolite Pathway / Metabolic

Summary
A triglyceride (TG, triacylglycerol, TAG, or triacylglyceride) is an ester derived from glycerol and three fatty acids. Triglycerides are the main constituents of body fat in humans and other animals, as well as vegetable fat. They are also present in the blood to enable the bidirectional transference of adipose fat and blood glucose from the liver, and are a major component of human skin oils. (Wikipedia) De novo biosynthesis of triglycerides is also known as the phosphatidic acid pathway, and it is mainly associated with the liver and adipose tissue. All membrane-localized enzymes are coloured dark green in the image. First, dihydroxyacetone phosphate (or glycerone phosphate) from glycolysis is used by the cytosolic enzyme glycerol-3-phosphate dehydrogenase [NAD(+)] to synthesize sn-glycerol 3-phosphate. Second, the mitochondrial outer membrane enzyme glycerol-3-phosphate acyltransferase esterifies an acyl-group to the sn-1 position of sn-glycerol 3-phosphate to form 1-acyl-sn-glycerol 3-phosphate (lysophosphatidic acid or LPA). The next three steps are localized to the endoplasmic reticulum membrane. The enzyme 1-acyl-sn-glycerol-3-phosphate acyltransferase converts LPA into phosphatidic acid (1,2-diacyl-sn-glycerol 3-phosphate) by esterifying an acyl-group to the sn-2 position of the glycerol backbone. Next, magnesium-dependent phosphatidate phosphatase catalyzes the conversion of phosphatidic acid into diacylglycerol. Last, the enzyme diacylglycerol O-acyltransferase synthesizes triacylglycerol from diacylglycerol and a fatty acyl-CoA.

Proteins
Glycerol-3-phosphate acyltransferase 1, mitochondrial (GPAM, Q9HCL2); Glycerol-3-phosphate dehydrogenase [NAD(+)], cytoplasmic (GPD1, P21695); 1-acyl-sn-glycerol-3-phosphate acyltransferase alpha (AGPAT1, Q99943); Diacylglycerol O-acyltransferase 1 (DGAT1, O75907); Phosphatidate phosphatase LPIN1 (LPIN1, Q14693)

Metabolites
Anteisoheneicosanoyl-CoA; Anteisoheptadecanoyl-CoA; Coenzyme A; DG(a-21:0/10:0/0:0); Decanoyl-CoA; Dihydroxyacetone phosphate; Glycerol 3-phosphate; Hydrogen Ion; LPA(a-21:0/0:0); NAD; NADH; PA(a-21:0/10:0); Phosphate; TG(a-21:0/10:0/a-17:0); Water

Reactions and transport
1. NADH + Dihydroxyacetone phosphate + Hydrogen Ion => NAD + Glycerol 3-phosphate; catalysed by Glycerol-3-phosphate dehydrogenase [NAD(+)], cytoplasmic (GPD1)
2. Anteisoheneicosanoyl-CoA + Glycerol 3-phosphate => Coenzyme A + LPA(a-21:0/0:0); catalysed by Glycerol-3-phosphate acyltransferase 1, mitochondrial (GPAM)
3. LPA(a-21:0/0:0) + Decanoyl-CoA => Coenzyme A + PA(a-21:0/10:0); catalysed by 1-acyl-sn-glycerol-3-phosphate acyltransferase alpha (AGPAT1)
4. Water + PA(a-21:0/10:0) => DG(a-21:0/10:0/0:0) + Phosphate; catalysed by Phosphatidate phosphatase LPIN1 (LPIN1)
5. Anteisoheptadecanoyl-CoA + DG(a-21:0/10:0/0:0) => Coenzyme A + TG(a-21:0/10:0/a-17:0); catalysed by Diacylglycerol O-acyltransferase 1 (DGAT1)

Linked pathways
Glycolysis via Dihydroxyacetone phosphate

References
PMID 18238778, PMID 21873652, PMID 16214399, PMID 8944226, PMID 24549054, PMID 7772607, PMID 14702039, PMID 17974005

Pathway: De Novo Triacylglycerol Biosynthesis TG(a-21:0/10:0/a-17:0) (SMP0063450, PW064409)